Path2Models BMID000000140646: Naphthalene degradation
Organism: Erwinia amylovora (strain ATCC 49946 / CCPPB 0273 / Ea273 / 27-3)
2 reactions and 3 genes.
The model assigns no subsystems; reactions are grouped by the KEGG pathway of their KEGG reaction, so a group may be only a fragment of its pathway. Arrows are two-way because the pipeline did not curate directions.

1. 1-hydroxymethylnaphthalene:NAD+ oxidoreductase (MNXR16994_i), EC 1.1.1.1
   H(+) + NADH(2-) + 1-naphthaldehyde <=> (1-naphthyl)methanol + NAD(+)  (intracellular)
   Genes: EAM_1064 or EAM_1900 or EAM_2212

2. (2-naphthyl)methanol:NAD+ oxidoreductase (MNXR12173_i), EC 1.1.1.1, 1.1.1.90
   H(+) + NADH(2-) + 2-naphthaldehyde <=> (2-naphthyl)methanol + NAD(+)  (intracellular)
   Genes: EAM_1064 or EAM_1900 or EAM_2212

Genes: EAM_1064, EAM_1900, EAM_2212